Ralstonia_solanacearum_GMI1000_SEED_model (cdanielmachado/carveme_paper): Phenylalanine metabolism
Organism: Ralstonia pseudosolanacearum GMI1000
13 reactions and 39 genes.
The model file names no subsystems; reactions are grouped by the subsystem or pathway that their identifiers have in BiGG, VMH, KEGG or MetaCyc, so a group may be only a fragment of its pathway.

1. acetaldehyde:NAD+ oxidoreductase (CoA-acetylating), EC 1.2.1.10
   NAD + CoA + Acetaldehyde <=> NADH + Acetyl-CoA + H+  (cytosol_0)
   Genes: WP_011004191.1

2. L Phenylalanine tetrahydrobiopterin oxygen oxidoreductase 4 hydroxylating, EC 1.14.16.1
   O2 + L-Phenylalanine + Tetrahydrobiopterin => H2O + L-Tyrosine + Dihydrobiopterin  (cytosol_0)
   Genes: WP_011003237.1 or RS_RS16810

3. 2 Hydroxy 6 oxonona 2 4 diene 1 9 dioate succinylhydrolase, EC 3.7.1.-, 3.7.1.14
   H2O + 2-Hydroxy-6-oxonona-2,4-diene-1,9-dioate => Succinate + H+ + Oxopent-4-enoate  (cytosol_0)
   Genes: RS_RS20080

4. 2-oxopent-4-enoate hydratase, EC 4.2.1.80
   H2O + Oxopent-4-enoate => 4-Hydroxy-2-oxovalerate  (cytosol_0)
   Genes: WP_011004188.1 or RS_RS21400

5. 4 hydroxy 2 oxopentanoate pyruvate lyase acetaldehyde forming, EC 4.1.3.39
   Pyruvate + Acetaldehyde <=> 4-Hydroxy-2-oxovalerate  (cytosol_0)
   Genes: (WP_011004192.1 or RS_RS21420) or (RS_RS21420 or WP_011004192.1)

6. Phenylacetate:CoA ligase, EC 6.2.1.30
   ATP + CoA + PACT => PPi + AMP + 2 H+ + Phenylacetyl-CoA  (cytosol_0)
   Genes: RS_RS14400

7. L phenylalanine carboxy lyase phenylethylamine forming, EC 4.1.1.28, 4.1.1.53
   L-Phenylalanine + H+ => CO2 + Phenethylamine  (cytosol_0)
   Genes: RS_RS11840 or WP_011002281.1

8. Phenethylamine:oxygen oxidoreductase (deaminating), EC 1.4.3.21, 1.4.3.4, 1.4.3.6
   H2O + O2 + Phenethylamine <=> NH3 + H2O2 + alpha-Tolualdehyde  (cytosol_0)
   Genes: RS_RS23455 or RS_RS23585 or RS_RS19235 or RS_RS15830

9. 2-hydroxy-6-ketononotrienedioate hydrolase, EC 3.7.1.-, 3.7.1.14
   H2O + 2-Hydroxy-6-ketononatrienedioate => H+ + Fumarate + Oxopent-4-enoate  (cytosol_0)
   Genes: RS_RS20080

10. (S)-3-hydroxyacyl-CoA:NAD+ oxidoreductase, EC 1.1.1.157, 1.1.1.35
   NAD + 4 H+ + (3S)-3-Hydroxyadipyl-CoA <=> NADH + 3-Oxoadipyl-CoA  (cytosol_0)
   Genes: (RS_RS20220 and (RS_RS02350 or WP_011003354.1 or RS_RS08885 or RS_RS12705 or WP_011000435.1 or RS_RS10115 or WP_043876608.1 or WP_011001948.1)) or (WP_011001948.1 or RS_RS10115 or WP_043876608.1 or WP_011000435.1 or WP_011003354.1 or RS_RS12705 or RS_RS08885 or RS_RS02350)

11. L phenylalanine ammonia lyase trans cinnamate forming, EC 4.3.1.24, 4.3.1.25, 4.3.1.5
   L-Phenylalanine <=> NH3 + (E)-Cinnamate  (cytosol_0)
   Genes: WP_011003677.1 or RS_RS13250 or WP_011002556.1

12. L-Phenylalanine:2-oxoglutarate aminotransferase, EC 2.6.1.1, 2.6.1.5, 2.6.1.57
   2-Oxoglutarate + L-Phenylalanine <=> L-Glutamate + Phenylpyruvate  (cytosol_0)
   Genes: RS_RS05000 or (RS_RS04500 and (WP_011000857.1 or RS_RS14785)) or RS_RS05000

13. Phenylpyruvate:oxygen oxidoreductase (hydroxylating,decarboxylating), EC 1.13.11.27
   O2 + Phenylpyruvate => CO2 + 2-Hydroxyphenylacetate  (cytosol_0)
   Genes: (WP_043876878.1_B or RS_RS23880 or RS_RS23630 or WP_043876878.1_A or WP_011002994.1 or RS_RS15495 or RS_RS23500 or RS_RS15585) or (RS_RS23500 or RS_RS15585 or WP_043876878.1_B or WP_011002994.1 or RS_RS15495 or WP_043876878.1_A or RS_RS23880 or RS_RS23630)